Pathway: Metabolic pathways - Pseudomonas lurida (part 1 of 9)
KEGG pathway pfx01100
Organism: Pseudomonas lurida (Prokaryotes > Bacteria > other Gammaproteobacteria > Pseudomonas)
Genes are placed on KEGG's reference pathway by orthology. The organism may not use every step.
Class: Pathway map

[Fatty acid biosynthesis, elongation (module M00083, complete in this genome)]
1) Acetyl-[acyl-carrier protein] + Malonyl-[acyl-carrier protein] <=> Acetoacetyl-[acp]. Acetyl-[acyl-carrier protein] + Malonyl-[acyl-carrier protein] <=> Acetoacetyl-[acp] + CO2 + Acyl-carrier protein (R04355, EC 2.3.1.179, 2.3.1.41). Catalysed by 3-oxoacyl-[acyl-carrier-protein] synthase I: A7318_01425, A7318_08155; 3-oxoacyl-[acyl-carrier-protein] synthase II: A7318_01440, A7318_20370.
2) Acetoacetyl-[acp] <=> (3R)-3-Hydroxybutanoyl-[acyl-carrier protein]. (3R)-3-Hydroxybutanoyl-[acyl-carrier protein] + NADP+ <=> Acetoacetyl-[acp] + NADPH + H+ (R04533, EC 1.1.1.100). Catalysed by 3-oxoacyl-[acyl-carrier protein] reductase: A7318_01435, A7318_01795, A7318_04705, A7318_04710, A7318_08940, A7318_14575, A7318_19915, fabG (A7318_20380).
3) (3R)-3-Hydroxybutanoyl-[acyl-carrier protein] <=> But-2-enoyl-[acyl-carrier protein]. (3R)-3-Hydroxybutanoyl-[acyl-carrier protein] <=> But-2-enoyl-[acyl-carrier protein] + H2O (R04428, EC 4.2.1.59). Catalysed by 3-hydroxyacyl-[acyl-carrier protein] dehydratase / trans-2-decenoyl-[acyl-carrier protein] isomerase: A7318_08160; 3-hydroxyacyl-[acyl-carrier-protein] dehydratase: A7318_05630.
4) But-2-enoyl-[acyl-carrier protein] <=> Butyryl-[acp]. Butyryl-[acp] + NAD+ <=> But-2-enoyl-[acyl-carrier protein] + NADH + H+ (R04429, EC 1.3.1.9). Catalysed by enoyl-[acyl-carrier protein] reductase / trans-2-enoyl-CoA reductase (NAD+): A7318_07140.
5) Butyryl-[acp] + Malonyl-[acyl-carrier protein] <=> 3-Oxohexanoyl-[acp]. Butyryl-[acp] + Malonyl-[acyl-carrier protein] <=> 3-Oxohexanoyl-[acp] + CO2 + Acyl-carrier protein (R04952, EC 2.3.1.179, 2.3.1.41). Catalysed by 3-oxoacyl-[acyl-carrier-protein] synthase I: A7318_01425, A7318_08155; 3-oxoacyl-[acyl-carrier-protein] synthase II: A7318_01440, A7318_20370.
6) 3-Oxohexanoyl-[acp] <=> (3R)-3-Hydroxyhexanoyl-[acyl-carrier protein]. (3R)-3-Hydroxyhexanoyl-[acyl-carrier protein] + NADP+ <=> 3-Oxohexanoyl-[acp] + NADPH + H+ (R04953, EC 1.1.1.100). Catalysed by 3-oxoacyl-[acyl-carrier protein] reductase: A7318_01435, A7318_01795, A7318_04705, A7318_04710, A7318_08940, A7318_14575, A7318_19915, fabG.
7) (3R)-3-Hydroxyhexanoyl-[acyl-carrier protein] <=> trans-Hex-2-enoyl-[acp]. (3R)-3-Hydroxyhexanoyl-[acyl-carrier protein] <=> trans-Hex-2-enoyl-[acp] + H2O (R04954, EC 4.2.1.59). Catalysed by 3-hydroxyacyl-[acyl-carrier protein] dehydratase / trans-2-decenoyl-[acyl-carrier protein] isomerase: A7318_08160; 3-hydroxyacyl-[acyl-carrier-protein] dehydratase: A7318_05630.
8) trans-Hex-2-enoyl-[acp] <=> Hexanoyl-[acp]. Hexanoyl-[acp] + NAD+ <=> trans-Hex-2-enoyl-[acp] + NADH + H+ (R04955, EC 1.3.1.9). Catalysed by enoyl-[acyl-carrier protein] reductase / trans-2-enoyl-CoA reductase (NAD+): A7318_07140.
9) Hexanoyl-[acp] + Malonyl-[acyl-carrier protein] <=> 3-Oxooctanoyl-[acp]. Hexanoyl-[acp] + Malonyl-[acyl-carrier protein] <=> 3-Oxooctanoyl-[acp] + CO2 + Acyl-carrier protein (R04957, EC 2.3.1.179, 2.3.1.41). Catalysed by 3-oxoacyl-[acyl-carrier-protein] synthase I: A7318_01425, A7318_08155; 3-oxoacyl-[acyl-carrier-protein] synthase II: A7318_01440, A7318_20370.
10) 3-Oxooctanoyl-[acp] <=> (3R)-3-Hydroxyoctanoyl-[acyl-carrier protein]. (3R)-3-Hydroxyoctanoyl-[acyl-carrier protein] + NADP+ <=> 3-Oxooctanoyl-[acp] + NADPH + H+ (R04536, EC 1.1.1.100). Catalysed by 3-oxoacyl-[acyl-carrier protein] reductase: A7318_01435, A7318_01795, A7318_04705, A7318_04710, A7318_08940, A7318_14575, A7318_19915, fabG.
11) (3R)-3-Hydroxyoctanoyl-[acyl-carrier protein] <=> trans-Oct-2-enoyl-[acp]. (3R)-3-Hydroxyoctanoyl-[acyl-carrier protein] <=> trans-Oct-2-enoyl-[acp] + H2O (R04537, EC 4.2.1.59). Catalysed by 3-hydroxyacyl-[acyl-carrier protein] dehydratase / trans-2-decenoyl-[acyl-carrier protein] isomerase: A7318_08160; 3-hydroxyacyl-[acyl-carrier-protein] dehydratase: A7318_05630.
12) trans-Oct-2-enoyl-[acp] <=> Octanoyl-[acp]. Octanoyl-[acp] + NAD+ <=> trans-Oct-2-enoyl-[acp] + NADH + H+ (R04958, EC 1.3.1.9). Catalysed by enoyl-[acyl-carrier protein] reductase / trans-2-enoyl-CoA reductase (NAD+): A7318_07140.
13) Octanoyl-[acp] + Malonyl-[acyl-carrier protein] <=> 3-Oxodecanoyl-[acp]. Octanoyl-[acp] + Malonyl-[acyl-carrier protein] <=> 3-Oxodecanoyl-[acp] + CO2 + Acyl-carrier protein (R04960, EC 2.3.1.179, 2.3.1.41). Catalysed by 3-oxoacyl-[acyl-carrier-protein] synthase I: A7318_01425, A7318_08155; 3-oxoacyl-[acyl-carrier-protein] synthase II: A7318_01440, A7318_20370.
14) 3-Oxodecanoyl-[acp] <=> (3R)-3-Hydroxydecanoyl-[acyl-carrier protein]. (3R)-3-Hydroxydecanoyl-[acyl-carrier protein] + NADP+ <=> 3-Oxodecanoyl-[acp] + NADPH (R04534, EC 1.1.1.100). Catalysed by 3-oxoacyl-[acyl-carrier protein] reductase: A7318_01435, A7318_01795, A7318_04705, A7318_04710, A7318_08940, A7318_14575, A7318_19915, fabG.
15) (3R)-3-Hydroxydecanoyl-[acyl-carrier protein] <=> trans-Dec-2-enoyl-[acp]. (3R)-3-Hydroxydecanoyl-[acyl-carrier protein] <=> trans-Dec-2-enoyl-[acp] + H2O (R04535, EC 4.2.1.59). Catalysed by 3-hydroxyacyl-[acyl-carrier protein] dehydratase / trans-2-decenoyl-[acyl-carrier protein] isomerase: A7318_08160; 3-hydroxyacyl-[acyl-carrier-protein] dehydratase: A7318_05630.
16) trans-Dec-2-enoyl-[acp] <=> Decanoyl-[acp]. Decanoyl-[acp] + NAD+ <=> trans-Dec-2-enoyl-[acp] + NADH + H+ (R04961, EC 1.3.1.9). Catalysed by enoyl-[acyl-carrier protein] reductase / trans-2-enoyl-CoA reductase (NAD+): A7318_07140.
17) Decanoyl-[acp] + Malonyl-[acyl-carrier protein] <=> 3-Oxododecanoyl-[acp]. Decanoyl-[acp] + Malonyl-[acyl-carrier protein] <=> 3-Oxododecanoyl-[acp] + CO2 + Acyl-carrier protein (R04963, EC 2.3.1.179, 2.3.1.41). Catalysed by 3-oxoacyl-[acyl-carrier-protein] synthase I: A7318_01425, A7318_08155; 3-oxoacyl-[acyl-carrier-protein] synthase II: A7318_01440, A7318_20370.
18) 3-Oxododecanoyl-[acp] <=> (3R)-3-Hydroxydodecanoyl-[acyl-carrier protein]. (3R)-3-Hydroxydodecanoyl-[acyl-carrier protein] + NADP+ <=> 3-Oxododecanoyl-[acp] + NADPH + H+ (R04964, EC 1.1.1.100). Catalysed by 3-oxoacyl-[acyl-carrier protein] reductase: A7318_01435, A7318_01795, A7318_04705, A7318_04710, A7318_08940, A7318_14575, A7318_19915, fabG.
19) (3R)-3-Hydroxydodecanoyl-[acyl-carrier protein] <=> trans-Dodec-2-enoyl-[acp]. (3R)-3-Hydroxydodecanoyl-[acyl-carrier protein] <=> trans-Dodec-2-enoyl-[acp] + H2O (R04965, EC 4.2.1.59). Catalysed by 3-hydroxyacyl-[acyl-carrier protein] dehydratase / trans-2-decenoyl-[acyl-carrier protein] isomerase: A7318_08160; 3-hydroxyacyl-[acyl-carrier-protein] dehydratase: A7318_05630.
20) trans-Dodec-2-enoyl-[acp] <=> Dodecanoyl-[acyl-carrier protein]. Dodecanoyl-[acyl-carrier protein] + NAD+ <=> trans-Dodec-2-enoyl-[acp] + NADH + H+ (R04724, EC 1.3.1.9). Catalysed by enoyl-[acyl-carrier protein] reductase / trans-2-enoyl-CoA reductase (NAD+): A7318_07140.
21) Dodecanoyl-[acyl-carrier protein] + Malonyl-[acyl-carrier protein] <=> 3-Oxotetradecanoyl-[acp]. Dodecanoyl-[acyl-carrier protein] + Malonyl-[acyl-carrier protein] <=> 3-Oxotetradecanoyl-[acp] + CO2 + Acyl-carrier protein (R04726, EC 2.3.1.179, 2.3.1.41). Catalysed by 3-oxoacyl-[acyl-carrier-protein] synthase I: A7318_01425, A7318_08155; 3-oxoacyl-[acyl-carrier-protein] synthase II: A7318_01440, A7318_20370.
22) 3-Oxotetradecanoyl-[acp] <=> (3R)-3-Hydroxytetradecanoyl-[acyl-carrier protein]. (3R)-3-Hydroxytetradecanoyl-[acyl-carrier protein] + NADP+ <=> 3-Oxotetradecanoyl-[acp] + NADPH + H+ (R04566, EC 1.1.1.100). Catalysed by 3-oxoacyl-[acyl-carrier protein] reductase: A7318_01435, A7318_01795, A7318_04705, A7318_04710, A7318_08940, A7318_14575, A7318_19915, fabG.
23) (3R)-3-Hydroxytetradecanoyl-[acyl-carrier protein] <=> trans-Tetradec-2-enoyl-[acp]. (3R)-3-Hydroxytetradecanoyl-[acyl-carrier protein] <=> trans-Tetradec-2-enoyl-[acp] + H2O (R04568, EC 4.2.1.59). Catalysed by 3-hydroxyacyl-[acyl-carrier protein] dehydratase / trans-2-decenoyl-[acyl-carrier protein] isomerase: A7318_08160; 3-hydroxyacyl-[acyl-carrier-protein] dehydratase: A7318_05630.
24) trans-Tetradec-2-enoyl-[acp] <=> Tetradecanoyl-[acp]. Tetradecanoyl-[acp] + NAD+ <=> trans-Tetradec-2-enoyl-[acp] + NADH + H+ (R04966, EC 1.3.1.9). Catalysed by enoyl-[acyl-carrier protein] reductase / trans-2-enoyl-CoA reductase (NAD+): A7318_07140.
25) Tetradecanoyl-[acp] + Malonyl-[acyl-carrier protein] <=> 3-Oxohexadecanoyl-[acp]. Tetradecanoyl-[acp] + Malonyl-[acyl-carrier protein] <=> 3-Oxohexadecanoyl-[acp] + CO2 + Acyl-carrier protein (R04968, EC 2.3.1.179, 2.3.1.41). Catalysed by 3-oxoacyl-[acyl-carrier-protein] synthase I: A7318_01425, A7318_08155; 3-oxoacyl-[acyl-carrier-protein] synthase II: A7318_01440, A7318_20370.
26) 3-Oxohexadecanoyl-[acp] <=> (3R)-3-Hydroxypalmitoyl-[acyl-carrier protein]. (3R)-3-Hydroxypalmitoyl-[acyl-carrier protein] + NADP+ <=> 3-Oxohexadecanoyl-[acp] + NADPH + H+ (R04543, EC 1.1.1.100). Catalysed by 3-oxoacyl-[acyl-carrier protein] reductase: A7318_01435, A7318_01795, A7318_04705, A7318_04710, A7318_08940, A7318_14575, A7318_19915, fabG.
27) (3R)-3-Hydroxypalmitoyl-[acyl-carrier protein] <=> trans-Hexadec-2-enoyl-[acp]. (3R)-3-Hydroxypalmitoyl-[acyl-carrier protein] <=> trans-Hexadec-2-enoyl-[acp] + H2O (R04544, EC 4.2.1.59). Catalysed by 3-hydroxyacyl-[acyl-carrier protein] dehydratase / trans-2-decenoyl-[acyl-carrier protein] isomerase: A7318_08160; 3-hydroxyacyl-[acyl-carrier-protein] dehydratase: A7318_05630.
28) trans-Hexadec-2-enoyl-[acp] <=> Hexadecanoyl-[acp]. Hexadecanoyl-[acp] + NAD+ <=> trans-Hexadec-2-enoyl-[acp] + NADH + H+ (R04969, EC 1.3.1.9). Catalysed by enoyl-[acyl-carrier protein] reductase / trans-2-enoyl-CoA reductase (NAD+): A7318_07140.

[beta-Oxidation (module M00087, complete in this genome)]
1) Palmitoyl-CoA <=> trans-Hexadec-2-enoyl-CoA. Palmitoyl-CoA + FAD <=> trans-Hexadec-2-enoyl-CoA + FADH2 (R01279, EC 1.3.8.7, 1.3.8.8, 1.3.99.-). Catalysed by acyl-CoA dehydrogenase: A7318_09775, A7318_12060, A7318_16845, A7318_19575; long-chain-acyl-CoA dehydrogenase: A7318_03575; acyl-CoA dehydrogenase: fadE (A7318_08295), A7318_14570.
2) trans-Hexadec-2-enoyl-CoA <=> (S)-3-Hydroxyhexadecanoyl-CoA. (S)-3-Hydroxyhexadecanoyl-CoA <=> trans-Hexadec-2-enoyl-CoA + H2O (R04738, EC 4.2.1.17). Catalysed by enoyl-CoA hydratase: A7318_13320; 3-hydroxyacyl-CoA dehydrogenase / enoyl-CoA hydratase / 3-hydroxybutyryl-CoA epimerase: A7318_20155; 3-hydroxyacyl-CoA dehydrogenase / enoyl-CoA hydratase / 3-hydroxybutyryl-CoA epimerase / enoyl-CoA isomerase: A7318_06920.
3) (S)-3-Hydroxyhexadecanoyl-CoA <=> 3-Oxopalmitoyl-CoA. (S)-3-Hydroxyhexadecanoyl-CoA + NAD+ <=> 3-Oxopalmitoyl-CoA + NADH + H+ (R04737, EC 1.1.1.35). Catalysed by 3-hydroxyacyl-CoA dehydrogenase / enoyl-CoA hydratase / 3-hydroxybutyryl-CoA epimerase: A7318_20155; 3-hydroxyacyl-CoA dehydrogenase / enoyl-CoA hydratase / 3-hydroxybutyryl-CoA epimerase / enoyl-CoA isomerase: A7318_06920.
4) 3-Oxopalmitoyl-CoA <=> Tetradecanoyl-CoA + Acetyl-CoA. Tetradecanoyl-CoA + Acetyl-CoA <=> CoA + 3-Oxopalmitoyl-CoA (R03991, EC 2.3.1.16). Catalysed by acetyl-CoA acyltransferase: fadA (A7318_06925), A7318_18350.
5) Tetradecanoyl-CoA <=> trans-Tetradec-2-enoyl-CoA. Tetradecanoyl-CoA + FAD <=> trans-Tetradec-2-enoyl-CoA + FADH2 (R03990, EC 1.3.8.7, 1.3.8.8, 1.3.99.-). Catalysed by acyl-CoA dehydrogenase: A7318_09775, A7318_12060, A7318_16845, A7318_19575; long-chain-acyl-CoA dehydrogenase: A7318_03575; acyl-CoA dehydrogenase: fadE, A7318_14570.
6) trans-Tetradec-2-enoyl-CoA <=> (S)-3-Hydroxytetradecanoyl-CoA. (S)-3-Hydroxytetradecanoyl-CoA <=> trans-Tetradec-2-enoyl-CoA + H2O (R04740, EC 4.2.1.17). Catalysed by enoyl-CoA hydratase: A7318_13320; 3-hydroxyacyl-CoA dehydrogenase / enoyl-CoA hydratase / 3-hydroxybutyryl-CoA epimerase: A7318_20155; 3-hydroxyacyl-CoA dehydrogenase / enoyl-CoA hydratase / 3-hydroxybutyryl-CoA epimerase / enoyl-CoA isomerase: A7318_06920.
7) (S)-3-Hydroxytetradecanoyl-CoA <=> 3-Oxotetradecanoyl-CoA. (S)-3-Hydroxytetradecanoyl-CoA + NAD+ <=> 3-Oxotetradecanoyl-CoA + NADH (R04739, EC 1.1.1.35). Catalysed by 3-hydroxyacyl-CoA dehydrogenase / enoyl-CoA hydratase / 3-hydroxybutyryl-CoA epimerase: A7318_20155; 3-hydroxyacyl-CoA dehydrogenase / enoyl-CoA hydratase / 3-hydroxybutyryl-CoA epimerase / enoyl-CoA isomerase: A7318_06920.
8) 3-Oxotetradecanoyl-CoA <=> Lauroyl-CoA + Acetyl-CoA. Lauroyl-CoA + Acetyl-CoA <=> CoA + 3-Oxotetradecanoyl-CoA (R03858, EC 2.3.1.16). Catalysed by acetyl-CoA acyltransferase: fadA, A7318_18350.
9) Lauroyl-CoA <=> 2-trans-Dodecenoyl-CoA. Lauroyl-CoA + FAD <=> 2-trans-Dodecenoyl-CoA + FADH2 (R03857, EC 1.3.8.7, 1.3.8.8, 1.3.99.-). Catalysed by acyl-CoA dehydrogenase: A7318_09775, A7318_12060, A7318_16845, A7318_19575; long-chain-acyl-CoA dehydrogenase: A7318_03575; acyl-CoA dehydrogenase: fadE, A7318_14570.
10) 2-trans-Dodecenoyl-CoA <=> (S)-3-Hydroxydodecanoyl-CoA. (S)-3-Hydroxydodecanoyl-CoA <=> 2-trans-Dodecenoyl-CoA + H2O (R04170, EC 4.2.1.17). Catalysed by enoyl-CoA hydratase: A7318_13320; 3-hydroxyacyl-CoA dehydrogenase / enoyl-CoA hydratase / 3-hydroxybutyryl-CoA epimerase: A7318_20155; 3-hydroxyacyl-CoA dehydrogenase / enoyl-CoA hydratase / 3-hydroxybutyryl-CoA epimerase / enoyl-CoA isomerase: A7318_06920.
11) (S)-3-Hydroxydodecanoyl-CoA <=> 3-Oxododecanoyl-CoA. (S)-3-Hydroxydodecanoyl-CoA + NAD+ <=> 3-Oxododecanoyl-CoA + NADH + H+ (R04741, EC 1.1.1.35). Catalysed by 3-hydroxyacyl-CoA dehydrogenase / enoyl-CoA hydratase / 3-hydroxybutyryl-CoA epimerase: A7318_20155; 3-hydroxyacyl-CoA dehydrogenase / enoyl-CoA hydratase / 3-hydroxybutyryl-CoA epimerase / enoyl-CoA isomerase: A7318_06920.
12) 3-Oxododecanoyl-CoA <=> Decanoyl-CoA + Acetyl-CoA. Decanoyl-CoA + Acetyl-CoA <=> CoA + 3-Oxododecanoyl-CoA (R04742, EC 2.3.1.16). Catalysed by acetyl-CoA acyltransferase: fadA, A7318_18350.
13) Decanoyl-CoA <=> trans-Dec-2-enoyl-CoA. Decanoyl-CoA + FAD <=> trans-Dec-2-enoyl-CoA + FADH2 (R04754, EC 1.3.8.7, 1.3.8.8, 1.3.99.-). Catalysed by acyl-CoA dehydrogenase: A7318_09775, A7318_12060, A7318_16845, A7318_19575; long-chain-acyl-CoA dehydrogenase: A7318_03575; acyl-CoA dehydrogenase: fadE, A7318_14570.
14) trans-Dec-2-enoyl-CoA <=> (S)-Hydroxydecanoyl-CoA. (S)-Hydroxydecanoyl-CoA <=> trans-Dec-2-enoyl-CoA + H2O (R04744, EC 4.2.1.17). Catalysed by enoyl-CoA hydratase: A7318_13320; 3-hydroxyacyl-CoA dehydrogenase / enoyl-CoA hydratase / 3-hydroxybutyryl-CoA epimerase: A7318_20155; 3-hydroxyacyl-CoA dehydrogenase / enoyl-CoA hydratase / 3-hydroxybutyryl-CoA epimerase / enoyl-CoA isomerase: A7318_06920.
15) (S)-Hydroxydecanoyl-CoA <=> 3-Oxodecanoyl-CoA. Reaction R04743. No gene is listed for this step.
16) 3-Oxodecanoyl-CoA <=> Octanoyl-CoA + Acetyl-CoA. Octanoyl-CoA + Acetyl-CoA <=> CoA + 3-Oxodecanoyl-CoA (R03778, EC 2.3.1.16). Catalysed by acetyl-CoA acyltransferase: fadA, A7318_18350.
17) Octanoyl-CoA <=> trans-Oct-2-enoyl-CoA. Octanoyl-CoA + FAD <=> trans-Oct-2-enoyl-CoA + FADH2 (R03777, EC 1.3.8.7, 1.3.8.8, 1.3.99.-). Catalysed by acyl-CoA dehydrogenase: A7318_09775, A7318_12060, A7318_16845, A7318_19575; long-chain-acyl-CoA dehydrogenase: A7318_03575; acyl-CoA dehydrogenase: fadE, A7318_14570.
18) trans-Oct-2-enoyl-CoA <=> (S)-3-Hydroxyoctanoyl-CoA. (S)-3-Hydroxyoctanoyl-CoA <=> trans-Oct-2-enoyl-CoA + H2O (R04746, EC 4.2.1.17). Catalysed by enoyl-CoA hydratase: A7318_13320; 3-hydroxyacyl-CoA dehydrogenase / enoyl-CoA hydratase / 3-hydroxybutyryl-CoA epimerase: A7318_20155; 3-hydroxyacyl-CoA dehydrogenase / enoyl-CoA hydratase / 3-hydroxybutyryl-CoA epimerase / enoyl-CoA isomerase: A7318_06920.
19) (S)-3-Hydroxyoctanoyl-CoA <=> 3-Oxooctanoyl-CoA. (S)-3-Hydroxyoctanoyl-CoA + NAD+ <=> 3-Oxooctanoyl-CoA + NADH + H+ (R04745, EC 1.1.1.35). Catalysed by 3-hydroxyacyl-CoA dehydrogenase / enoyl-CoA hydratase / 3-hydroxybutyryl-CoA epimerase: A7318_20155; 3-hydroxyacyl-CoA dehydrogenase / enoyl-CoA hydratase / 3-hydroxybutyryl-CoA epimerase / enoyl-CoA isomerase: A7318_06920.
20) 3-Oxooctanoyl-CoA <=> Hexanoyl-CoA + Acetyl-CoA. Hexanoyl-CoA + Acetyl-CoA <=> CoA + 3-Oxooctanoyl-CoA (R04747, EC 2.3.1.16). Catalysed by acetyl-CoA acyltransferase: fadA, A7318_18350.
21) Hexanoyl-CoA <=> trans-Hex-2-enoyl-CoA. Hexanoyl-CoA + FAD <=> trans-Hex-2-enoyl-CoA + FADH2 (R04751, EC 1.3.8.1, 1.3.8.7, 1.3.8.8, 1.3.99.-). Catalysed by butyryl-CoA dehydrogenase: A7318_13315; acyl-CoA dehydrogenase: A7318_09775, A7318_12060, A7318_16845, A7318_19575; long-chain-acyl-CoA dehydrogenase: A7318_03575; acyl-CoA dehydrogenase: fadE, A7318_14570.
22) trans-Hex-2-enoyl-CoA <=> (S)-Hydroxyhexanoyl-CoA. (S)-Hydroxyhexanoyl-CoA <=> trans-Hex-2-enoyl-CoA + H2O (R04749, EC 4.2.1.17). Catalysed by enoyl-CoA hydratase: A7318_13320; 3-hydroxyacyl-CoA dehydrogenase / enoyl-CoA hydratase / 3-hydroxybutyryl-CoA epimerase: A7318_20155; 3-hydroxyacyl-CoA dehydrogenase / enoyl-CoA hydratase / 3-hydroxybutyryl-CoA epimerase / enoyl-CoA isomerase: A7318_06920.
23) (S)-Hydroxyhexanoyl-CoA <=> 3-Oxohexanoyl-CoA. (S)-Hydroxyhexanoyl-CoA + NAD+ <=> 3-Oxohexanoyl-CoA + NADH + H+ (R04748, EC 1.1.1.35). Catalysed by 3-hydroxyacyl-CoA dehydrogenase / enoyl-CoA hydratase / 3-hydroxybutyryl-CoA epimerase: A7318_20155; 3-hydroxyacyl-CoA dehydrogenase / enoyl-CoA hydratase / 3-hydroxybutyryl-CoA epimerase / enoyl-CoA isomerase: A7318_06920.
24) 3-Oxohexanoyl-CoA <=> Butanoyl-CoA + Acetyl-CoA. Acetyl-CoA + Butanoyl-CoA <=> CoA + 3-Oxohexanoyl-CoA (R01177, EC 2.3.1.16, 2.3.1.9). Catalysed by acetyl-CoA C-acetyltransferase: A7318_01790, A7318_09590, A7318_13310, A7318_14585, A7318_20160; acetyl-CoA acyltransferase: fadA, A7318_18350.
25) Butanoyl-CoA <=> Crotonoyl-CoA. Butanoyl-CoA + FAD <=> FADH2 + Crotonoyl-CoA (R01175, EC 1.3.8.1, 1.3.8.7, 1.3.99.-). Catalysed by butyryl-CoA dehydrogenase: A7318_13315; acyl-CoA dehydrogenase: A7318_09775, A7318_12060, A7318_16845, A7318_19575; acyl-CoA dehydrogenase: fadE, A7318_14570.
26) Crotonoyl-CoA <=> (S)-3-Hydroxybutanoyl-CoA. (S)-3-Hydroxybutanoyl-CoA <=> Crotonoyl-CoA + H2O (R03026, EC 4.2.1.17). Catalysed by enoyl-CoA hydratase: A7318_13320; 3-hydroxyacyl-CoA dehydrogenase / enoyl-CoA hydratase / 3-hydroxybutyryl-CoA epimerase: A7318_20155; 3-hydroxyacyl-CoA dehydrogenase / enoyl-CoA hydratase / 3-hydroxybutyryl-CoA epimerase / enoyl-CoA isomerase: A7318_06920.
27) (S)-3-Hydroxybutanoyl-CoA <=> Acetoacetyl-CoA. (S)-3-Hydroxybutanoyl-CoA + NAD+ <=> Acetoacetyl-CoA + NADH + H+ (R01975, EC 1.1.1.35). Catalysed by 3-hydroxyacyl-CoA dehydrogenase / enoyl-CoA hydratase / 3-hydroxybutyryl-CoA epimerase: A7318_20155; 3-hydroxyacyl-CoA dehydrogenase / enoyl-CoA hydratase / 3-hydroxybutyryl-CoA epimerase / enoyl-CoA isomerase: A7318_06920.
28) Acetoacetyl-CoA <=> Acetyl-CoA. 2 Acetyl-CoA <=> CoA + Acetoacetyl-CoA (R00238, EC 2.3.1.16, 2.3.1.9). Catalysed by acetyl-CoA C-acetyltransferase: A7318_01790, A7318_09590, A7318_13310, A7318_14585, A7318_20160; acetyl-CoA acyltransferase: fadA, A7318_18350.

[Citrate cycle (TCA cycle, Krebs cycle) (module M00009, complete in this genome)]
1) Acetyl-CoA + Oxaloacetate <=> Citrate. Citrate + CoA <=> Acetyl-CoA + H2O + Oxaloacetate (R00351, EC 2.3.3.1, 2.3.3.5). Catalysed by citrate synthase: A7318_08050; 2-methylcitrate synthase: A7318_19855.
2) Citrate <=> Isocitrate. Citrate <=> cis-Aconitate + H2O (R01325, EC 4.2.1.3). Catalysed by aconitate hydratase: A7318_06870, A7318_14205; aconitate hydratase 2 / 2-methylisocitrate dehydratase: A7318_11975. Then: Isocitrate <=> cis-Aconitate + H2O (R01900, EC 4.2.1.3). Catalysed by aconitate hydratase: A7318_06870, A7318_14205; aconitate hydratase 2 / 2-methylisocitrate dehydratase: A7318_11975. Alternatively: Citrate <=> Isocitrate (R01324, EC 4.2.1.3). Catalysed by aconitate hydratase: A7318_06870, A7318_14205; aconitate hydratase 2 / 2-methylisocitrate dehydratase: A7318_11975.
3) Isocitrate <=> 2-Oxoglutarate. Isocitrate + NADP+ <=> Oxalosuccinate + NADPH + H+ (R01899, EC 1.1.1.42). Catalysed by isocitrate dehydrogenase: A7318_15520, A7318_15525. Then: Oxalosuccinate <=> 2-Oxoglutarate + CO2 (R00268, EC 1.1.1.42). Catalysed by isocitrate dehydrogenase: A7318_15520, A7318_15525. Alternatively: Isocitrate + NADP+ <=> 2-Oxoglutarate + CO2 + NADPH + H+ (R00267, EC 1.1.1.42). Catalysed by isocitrate dehydrogenase: A7318_15520, A7318_15525.
4) 2-Oxoglutarate + Enzyme N6-(lipoyl)lysine => [Dihydrolipoyllysine-residue succinyltransferase] S-succinyldihydrolipoyllysine. 2-Oxoglutarate + Thiamin diphosphate <=> 3-Carboxy-1-hydroxypropyl-ThPP + CO2 (R00621, EC 1.2.4.2). Catalysed by 2-oxoglutarate dehydrogenase E1 component: A7318_08075. Then: 3-Carboxy-1-hydroxypropyl-ThPP + Enzyme N6-(lipoyl)lysine <=> [Dihydrolipoyllysine-residue succinyltransferase] S-succinyldihydrolipoyllysine + Thiamin diphosphate (R03316, EC 1.2.4.2). Catalysed by 2-oxoglutarate dehydrogenase E1 component: A7318_08075. Alternatively: 2-Oxoglutarate + Enzyme N6-(lipoyl)lysine <=> [Dihydrolipoyllysine-residue succinyltransferase] S-succinyldihydrolipoyllysine + CO2 (R01700, EC 1.2.4.2). Catalysed by 2-oxoglutarate dehydrogenase E1 component: A7318_08075.
5) [Dihydrolipoyllysine-residue succinyltransferase] S-succinyldihydrolipoyllysine => Succinyl-CoA + Enzyme N6-(dihydrolipoyl)lysine. Succinyl-CoA + Enzyme N6-(dihydrolipoyl)lysine <=> CoA + [Dihydrolipoyllysine-residue succinyltransferase] S-succinyldihydrolipoyllysine (R02570, EC 2.3.1.61). Catalysed by 2-oxoglutarate dehydrogenase E2 component (dihydrolipoamide succinyltransferase): A7318_08080.
6) Enzyme N6-(dihydrolipoyl)lysine <=> Enzyme N6-(lipoyl)lysine. Enzyme N6-(dihydrolipoyl)lysine + NAD+ <=> Enzyme N6-(lipoyl)lysine + NADH + H+ (R07618, EC 1.8.1.4). Catalysed by dihydrolipoyl dehydrogenase: A7318_08085, A7318_16955.
7) Succinyl-CoA <=> Succinate. ATP + Succinate + CoA <=> ADP + Orthophosphate + Succinyl-CoA (R00405, EC 6.2.1.5). Catalysed by succinyl-CoA synthetase alpha subunit: A7318_08095; succinyl-CoA synthetase beta subunit: A7318_08090. Alternatively: Succinyl-CoA + Acetate <=> Acetyl-CoA + Succinate (R10343, EC 2.8.3.18). Catalysed by succinyl-CoA:acetate CoA-transferase: A7318_27930.
8) Succinate <=> Fumarate. Quinone + Succinate <=> Hydroquinone + Fumarate (R02164, EC 1.3.5.1). Catalysed by succinate dehydrogenase flavoprotein subunit: A7318_08065; succinate dehydrogenase iron-sulfur subunit: A7318_08070; succinate dehydrogenase cytochrome b subunit: A7318_08055; succinate dehydrogenase membrane anchor subunit: A7318_08060.
9) Fumarate <=> (S)-Malate. (S)-Malate <=> Fumarate + H2O (R01082, EC 4.2.1.2). Catalysed by fumarate hydratase, class I: A7318_22505; fumarate hydratase, class II: aspA (A7318_03745), fumC (A7318_10455), A7318_18340.
10) (S)-Malate <=> Oxaloacetate. (S)-Malate + Quinone <=> Oxaloacetate + Hydroquinone (R00361, EC 1.1.5.4). Catalysed by malate dehydrogenase (quinone): A7318_03895, A7318_07095.

[Tetrahydrofolate biosynthesis, GTP => THF (module M00126, complete in this genome)]
1) GTP <=> Formamidopyrimidine nucleoside triphosphate. GTP + H2O <=> Formamidopyrimidine nucleoside triphosphate (R00428, EC 3.5.4.16). Catalysed by GTP cyclohydrolase IA: A7318_10345, A7318_18480, A7318_21550; GTP cyclohydrolase IB: A7318_27130.
2) Formamidopyrimidine nucleoside triphosphate <=> 2,5-Diaminopyrimidine nucleoside triphosphate. Formamidopyrimidine nucleoside triphosphate + H2O <=> 2,5-Diaminopyrimidine nucleoside triphosphate + Formate (R05046, EC 3.5.4.16). Catalysed by GTP cyclohydrolase IA: A7318_10345, A7318_18480, A7318_21550; GTP cyclohydrolase IB: A7318_27130.
3) 2,5-Diaminopyrimidine nucleoside triphosphate <=> 2,5-Diamino-6-(5'-triphosphoryl-3',4'-trihydroxy-2'-oxopentyl)-amino-4-oxopyrimidine (R05048, EC 3.5.4.16). Catalysed by GTP cyclohydrolase IA: A7318_10345, A7318_18480, A7318_21550; GTP cyclohydrolase IB: A7318_27130.
4) 2,5-Diamino-6-(5'-triphosphoryl-3',4'-trihydroxy-2'-oxopentyl)-amino-4-oxopyrimidine <=> 7,8-Dihydroneopterin 3'-triphosphate. 7,8-Dihydroneopterin 3'-triphosphate + H2O <=> 2,5-Diamino-6-(5'-triphosphoryl-3',4'-trihydroxy-2'-oxopentyl)-amino-4-oxopyrimidine (R04639, EC 3.5.4.16). Catalysed by GTP cyclohydrolase IA: A7318_10345, A7318_18480, A7318_21550; GTP cyclohydrolase IB: A7318_27130.
5) 7,8-Dihydroneopterin 3'-triphosphate <=> Dihydroneopterin phosphate. Reaction R04638. No gene is listed for this step.
6) Dihydroneopterin phosphate <=> 7,8-Dihydroneopterin. Reaction R04621. No gene is listed for this step.
Alternative to steps 5-6: 7,8-Dihydroneopterin 3'-triphosphate <=> 7,8-Dihydroneopterin. 7,8-Dihydroneopterin 3'-triphosphate + 3 H2O <=> 7,8-Dihydroneopterin + 3 Orthophosphate (R04620, EC 3.1.3.1). Catalysed by alkaline phosphatase D: A7318_03415, A7318_08315.
7) 7,8-Dihydroneopterin <=> 6-(Hydroxymethyl)-7,8-dihydropterin. 7,8-Dihydroneopterin <=> Glycolaldehyde + 6-(Hydroxymethyl)-7,8-dihydropterin (R03504, EC 4.1.2.25). Catalysed by 7,8-dihydroneopterin aldolase/epimerase/oxygenase: A7318_24685.
8) 6-(Hydroxymethyl)-7,8-dihydropterin <=> 6-Hydroxymethyl-7,8-dihydropterin diphosphate. ATP + 6-(Hydroxymethyl)-7,8-dihydropterin <=> AMP + 6-Hydroxymethyl-7,8-dihydropterin diphosphate (R03503, EC 2.7.6.3). Catalysed by 2-amino-4-hydroxy-6-hydroxymethyldihydropteridine diphosphokinase: A7318_22950, A7318_24680.
9) From the product of step 7: 6-(Hydroxymethyl)-7,8-dihydropterin <=> Dihydropteroate. 6-(Hydroxymethyl)-7,8-dihydropterin + 4-Aminobenzoate <=> Dihydropteroate + H2O (R03066, EC 2.5.1.15). Catalysed by dihydropteroate synthase: A7318_23050.
10) From the product of step 8: 6-Hydroxymethyl-7,8-dihydropterin diphosphate <=> Dihydropteroate. 6-Hydroxymethyl-7,8-dihydropterin diphosphate + 4-Aminobenzoate <=> Diphosphate + Dihydropteroate (R03067, EC 2.5.1.15). Catalysed by dihydropteroate synthase: A7318_23050.
11) Dihydropteroate <=> Dihydrofolate. ATP + Dihydropteroate + L-Glutamate <=> ADP + Orthophosphate + Dihydrofolate (R02237, EC 6.3.2.12, 6.3.2.17). Catalysed by dihydrofolate synthase / folylpolyglutamate synthase: A7318_17725.
12) Dihydrofolate <=> Tetrahydrofolate. Tetrahydrofolate + NAD+ <=> Dihydrofolate + NADH + H+ (R00936, EC 1.5.1.3). Catalysed by dihydrofolate reductase: A7318_25700; dihydromonapterin reductase / dihydrofolate reductase: A7318_21555. Alternatively: Tetrahydrofolate + NADP+ <=> Dihydrofolate + NADPH + H+ (R00939, EC 1.5.1.3). Catalysed by dihydrofolate reductase: A7318_25700; dihydromonapterin reductase / dihydrofolate reductase: A7318_21555.

[De novo purine biosynthesis, PRPP + glutamine => IMP (module M00048, complete in this genome)]
1) 5-Phospho-alpha-D-ribose 1-diphosphate + L-Glutamine <=> 5-Phosphoribosylamine. 5-Phosphoribosylamine + Diphosphate + L-Glutamate <=> L-Glutamine + 5-Phospho-alpha-D-ribose 1-diphosphate + H2O (R01072, EC 2.4.2.14). Catalysed by amidophosphoribosyltransferase: A7318_17710.
2) 5-Phosphoribosylamine <=> 5'-Phosphoribosylglycinamide. ATP + 5-Phosphoribosylamine + Glycine <=> ADP + Orthophosphate + 5'-Phosphoribosylglycinamide (R04144, EC 6.3.4.13). Catalysed by phosphoribosylamine---glycine ligase: A7318_02005.
3) 5'-Phosphoribosylglycinamide <=> 5'-Phosphoribosyl-N-formylglycinamide. 10-Formyltetrahydrofolate + 5'-Phosphoribosylglycinamide <=> Tetrahydrofolate + 5'-Phosphoribosyl-N-formylglycinamide (R04325, EC 2.1.2.2). Catalysed by phosphoribosylglycinamide formyltransferase 1: A7318_19215. Alternatively: Formate + ATP + 5'-Phosphoribosylglycinamide <=> ADP + Orthophosphate + 5'-Phosphoribosyl-N-formylglycinamide (R06974, EC 6.3.1.21). Catalysed by phosphoribosylglycinamide formyltransferase 2: A7318_22200.
4) 5'-Phosphoribosyl-N-formylglycinamide <=> 2-(Formamido)-N1-(5'-phosphoribosyl)acetamidine. ATP + 5'-Phosphoribosyl-N-formylglycinamide + L-Glutamine + H2O <=> ADP + Orthophosphate + 2-(Formamido)-N1-(5'-phosphoribosyl)acetamidine + L-Glutamate (R04463, EC 6.3.5.3). Catalysed by phosphoribosylformylglycinamidine synthase: A7318_22140.
5) 2-(Formamido)-N1-(5'-phosphoribosyl)acetamidine <=> Aminoimidazole ribotide. ATP + 2-(Formamido)-N1-(5'-phosphoribosyl)acetamidine <=> ADP + Orthophosphate + Aminoimidazole ribotide (R04208, EC 6.3.3.1). Catalysed by phosphoribosylformylglycinamidine cyclo-ligase: A7318_19210.
6) Aminoimidazole ribotide <=> 5-Carboxyamino-1-(5-phospho-D-ribosyl)imidazole. ATP + Aminoimidazole ribotide + HCO3- <=> ADP + Orthophosphate + 5-Carboxyamino-1-(5-phospho-D-ribosyl)imidazole (R07404, EC 6.3.4.18). Catalysed by 5-(carboxyamino)imidazole ribonucleotide synthase: A7318_26960.
7) 5-Carboxyamino-1-(5-phospho-D-ribosyl)imidazole <=> 1-(5-Phospho-D-ribosyl)-5-amino-4-imidazolecarboxylate (R07405, EC 5.4.99.18). Catalysed by 5-(carboxyamino)imidazole ribonucleotide mutase: A7318_26965.
8) 1-(5-Phospho-D-ribosyl)-5-amino-4-imidazolecarboxylate <=> 1-(5'-Phosphoribosyl)-5-amino-4-(N-succinocarboxamide)-imidazole. ATP + 1-(5-Phospho-D-ribosyl)-5-amino-4-imidazolecarboxylate + L-Aspartate <=> ADP + Orthophosphate + 1-(5'-Phosphoribosyl)-5-amino-4-(N-succinocarboxamide)-imidazole (R04591, EC 6.3.2.6). Catalysed by phosphoribosylaminoimidazole-succinocarboxamide synthase: A7318_06495.
9) 1-(5'-Phosphoribosyl)-5-amino-4-(N-succinocarboxamide)-imidazole <=> 1-(5'-Phosphoribosyl)-5-amino-4-imidazolecarboxamide. 1-(5'-Phosphoribosyl)-5-amino-4-(N-succinocarboxamide)-imidazole <=> Fumarate + 1-(5'-Phosphoribosyl)-5-amino-4-imidazolecarboxamide (R04559, EC 4.3.2.2). Catalysed by adenylosuccinate lyase: A7318_15495.
10) 1-(5'-Phosphoribosyl)-5-amino-4-imidazolecarboxamide <=> 1-(5'-Phosphoribosyl)-5-formamido-4-imidazolecarboxamide. 10-Formyltetrahydrofolate + 1-(5'-Phosphoribosyl)-5-amino-4-imidazolecarboxamide <=> Tetrahydrofolate + 1-(5'-Phosphoribosyl)-5-formamido-4-imidazolecarboxamide (R04560, EC 2.1.2.3). Catalysed by phosphoribosylaminoimidazolecarboxamide formyltransferase / IMP cyclohydrolase: A7318_02000.
11) 1-(5'-Phosphoribosyl)-5-formamido-4-imidazolecarboxamide <=> IMP. IMP + H2O <=> 1-(5'-Phosphoribosyl)-5-formamido-4-imidazolecarboxamide (R01127, EC 3.5.4.10). Catalysed by phosphoribosylaminoimidazolecarboxamide formyltransferase / IMP cyclohydrolase: A7318_02000.

[Pentose phosphate pathway (Pentose phosphate cycle) (module M00004, complete in this genome)]
1) beta-D-Glucose 6-phosphate <=> D-Glucono-1,5-lactone 6-phosphate. beta-D-Glucose 6-phosphate + NADP+ <=> D-Glucono-1,5-lactone 6-phosphate + NADPH + H+ (R02736, EC 1.1.1.363, 1.1.1.49). Catalysed by glucose-6-phosphate 1-dehydrogenase: A7318_11065, A7318_21090. Alternatively: beta-D-Glucose 6-phosphate + NAD+ <=> D-Glucono-1,5-lactone 6-phosphate + NADH + H+ (R10907, EC 1.1.1.363). Catalysed by glucose-6-phosphate 1-dehydrogenase: A7318_11065, A7318_21090.
2) D-Glucono-1,5-lactone 6-phosphate <=> 6-Phospho-D-gluconate. D-Glucono-1,5-lactone 6-phosphate + H2O <=> 6-Phospho-D-gluconate (R02035, EC 3.1.1.31). Catalysed by 6-phosphogluconolactonase: A7318_21085; 6-phosphogluconolactonase: A7318_14620.
3) 6-Phospho-D-gluconate <=> D-Ribulose 5-phosphate. 6-Phospho-D-gluconate + NADP+ <=> D-Ribulose 5-phosphate + CO2 + NADPH + H+ (R01528, EC 1.1.1.44). Catalysed by 6-phosphogluconate dehydrogenase: A7318_11070. Alternatively: 6-Phospho-D-gluconate + NAD+ <=> D-Ribulose 5-phosphate + CO2 + NADH + H+ (R10221, EC 1.1.1.343). Catalysed by 6-phosphogluconate dehydrogenase: A7318_11070.
4) D-Ribulose 5-phosphate <=> D-Xylulose 5-phosphate (R01529, EC 5.1.3.1). Catalysed by ribulose-phosphate 3-epimerase: A7318_24565.
5) From the product of step 3: D-Ribulose 5-phosphate <=> D-Ribose 5-phosphate. D-Ribose 5-phosphate <=> D-Ribulose 5-phosphate (R01056, EC 5.3.1.6). Catalysed by ribose 5-phosphate isomerase A: A7318_25800.
